One subsystem of Post-synaptic neuron GSMM (SchroederLabWSU/ecMMU1868-TPS), a genome-scale metabolic model of Mus musculus: 2837 reactions and 84 genes (part 19 of 19).

2674. EC:6.2.1.3, EC 6.2.1.15
   Arachidonate [endoplasmic_reticulum] + ATP [endoplasmic_reticulum] + CoA [endoplasmic_reticulum] + 0.00105968 prot_A0A1B0GRS8 [cytoplasm] → AMP [endoplasmic_reticulum] + Arachidonoyl Coenzyme A [endoplasmic_reticulum] + Diphosphate [endoplasmic_reticulum]
   Genes: Acsl1

2675. EC:6.2.1.3, EC 6.2.1.15
   Arachidonate [endoplasmic_reticulum] + ATP [endoplasmic_reticulum] + CoA [endoplasmic_reticulum] + 1.36311 prot_B1ARG5 [cytoplasm] → AMP [endoplasmic_reticulum] + Arachidonoyl Coenzyme A [endoplasmic_reticulum] + Diphosphate [endoplasmic_reticulum]
   Genes: Acsl6

2676. EC:6.2.1.3, EC 6.2.1.15
   Arachidonate [endoplasmic_reticulum] + ATP [endoplasmic_reticulum] + CoA [endoplasmic_reticulum] + 1228.99 prot_A0A286YCF3 [cytoplasm] → AMP [endoplasmic_reticulum] + Arachidonoyl Coenzyme A [endoplasmic_reticulum] + Diphosphate [endoplasmic_reticulum]
   Genes: Acsl5

2677. EC:6.2.1.3
   ATP [endoplasmic_reticulum] + CoA [endoplasmic_reticulum] + Hexadecenoate (N-C16:1) [endoplasmic_reticulum] + 1.50764 prot_Q9QUJ7 [cytoplasm] → AMP [endoplasmic_reticulum] + Palmitoleyl Coenzyme A [endoplasmic_reticulum] + Diphosphate [endoplasmic_reticulum]
   Genes: Acsl4

2678. EC:6.2.1.3
   ATP [endoplasmic_reticulum] + CoA [endoplasmic_reticulum] + Hexadecenoate (N-C16:1) [endoplasmic_reticulum] + 14.3669 prot_D3Z4I4 [cytoplasm] → AMP [endoplasmic_reticulum] + Palmitoleyl Coenzyme A [endoplasmic_reticulum] + Diphosphate [endoplasmic_reticulum]
   Genes: Acsl3

2679. EC:6.2.1.3
   ATP [endoplasmic_reticulum] + CoA [endoplasmic_reticulum] + Hexadecenoate (N-C16:1) [endoplasmic_reticulum] + 8.96209 prot_Q2XU92 [cytoplasm] → AMP [endoplasmic_reticulum] + Palmitoleyl Coenzyme A [endoplasmic_reticulum] + Diphosphate [endoplasmic_reticulum]
   Genes: Acsbg2

2680. EC:6.2.1.3
   ATP [endoplasmic_reticulum] + CoA [endoplasmic_reticulum] + Hexadecenoate (N-C16:1) [endoplasmic_reticulum] + 5.5421 prot_O35488 [cytoplasm] → AMP [endoplasmic_reticulum] + Palmitoleyl Coenzyme A [endoplasmic_reticulum] + Diphosphate [endoplasmic_reticulum]
   Genes: Slc27a2

2681. EC:6.2.1.3
   ATP [endoplasmic_reticulum] + CoA [endoplasmic_reticulum] + Hexadecenoate (N-C16:1) [endoplasmic_reticulum] + 0.00151309 prot_A0A1B0GRS8 [cytoplasm] → AMP [endoplasmic_reticulum] + Palmitoleyl Coenzyme A [endoplasmic_reticulum] + Diphosphate [endoplasmic_reticulum]
   Genes: Acsl1

2682. EC:6.2.1.3
   ATP [endoplasmic_reticulum] + CoA [endoplasmic_reticulum] + Hexadecenoate (N-C16:1) [endoplasmic_reticulum] + 9.34967 prot_B1ARG5 [cytoplasm] → AMP [endoplasmic_reticulum] + Palmitoleyl Coenzyme A [endoplasmic_reticulum] + Diphosphate [endoplasmic_reticulum]
   Genes: Acsl6

2683. EC:6.2.1.3
   ATP [endoplasmic_reticulum] + CoA [endoplasmic_reticulum] + Hexadecenoate (N-C16:1) [endoplasmic_reticulum] + 2457.99 prot_A0A286YCF3 [cytoplasm] → AMP [endoplasmic_reticulum] + Palmitoleyl Coenzyme A [endoplasmic_reticulum] + Diphosphate [endoplasmic_reticulum]
   Genes: Acsl5

2684. Palmitoyl Coenzyme A Hydrolase
   H2O + Hexacosanoyl Coenzyme A + 0.0101073 prot_G8DXH6 → CoA + H+ + Cerotic Acid  (cytoplasm)
   Genes: Acot7

2685. Fatty-acid--CoA ligase (n-C26:0)
   ATP + CoA + Cerotic Acid + 0.00151309 prot_A0A1B0GRS8 → AMP + Hexacosanoyl Coenzyme A + Diphosphate  (cytoplasm)
   Genes: Acsl1

2686. Palmitoyl Coenzyme A Hydrolase
   H2O + Hexacosanoyl Coenzyme A + 0.154952 prot_Q6P2K2 → CoA + H+ + Cerotic Acid  (cytoplasm)
   Genes: Acot2

2687. Palmitoyl Coenzyme A Hydrolase
   H2O + Hexacosanoyl Coenzyme A + 0.145091 prot_Q91X34 → CoA + H+ + Cerotic Acid  (cytoplasm)
   Genes: Baat

2688. Palmitoyl Coenzyme A Hydrolase
   H2O + Hexacosanoyl Coenzyme A + 0.0567167 prot_A0A1Y7VK62 → CoA + H+ + Cerotic Acid  (cytoplasm)
   Genes: Acot4

2689. Palmitoyl Coenzyme A Hydrolase
   H2O + Hexacosanoyl Coenzyme A + 0.0973861 prot_A0A1Y7VMZ4 → CoA + H+ + Cerotic Acid  (cytoplasm)
   Genes: Acot3

2690. Palmitoyl Coenzyme A Hydrolase
   H2O + Hexacosanoyl Coenzyme A + 0.145987 prot_B2RTE4 → CoA + H+ + Cerotic Acid  (cytoplasm)
   Genes: Acot6

2691. Transport of Decanoate (n-C10:0) into the cell by diffusion
   Decanoate (N-C10:0) [extracellular] + 0.561479 prot_O35488 [cytoplasm] → Decanoate (N-C10:0) [cytoplasm]
   Genes: Slc27a2

2692. Transport of Decanoate (n-C10:0) into the cell by diffusion (reversible)
   Decanoate (N-C10:0) [cytoplasm] + 0.561479 prot_O35488 [cytoplasm] → Decanoate (N-C10:0) [extracellular]
   Genes: Slc27a2

2693. Transport of Decanoate (n-C10:0) into the E.R. by diffusion
   Decanoate (N-C10:0) [cytoplasm] → Decanoate (N-C10:0) [endoplasmic_reticulum]

2694. Transport of Decanoate (n-C10:0) into the E.R. by diffusion (reversible)
   Decanoate (N-C10:0) [endoplasmic_reticulum] → Decanoate (N-C10:0) [cytoplasm]

2695. Fatty acid omega oxidation(MC10-->w-OHMC10)er
   Decanoate (N-C10:0) [endoplasmic_reticulum] + H+ [endoplasmic_reticulum] + NADPH [endoplasmic_reticulum] + Oxygen [endoplasmic_reticulum] + 38.9664 prot_Q99N16 [cytoplasm] + 38.9534 prot_Q99N19 [cytoplasm] → H2O [endoplasmic_reticulum] + NADP+ [endoplasmic_reticulum] + W-Hydroxydecanoicacid [endoplasmic_reticulum]
   Genes: Cyp4f18 and Cyp4f13

2696. Transport of w-hydroxydecanoic acid by diffusion
   W-Hydroxydecanoicacid [endoplasmic_reticulum] → W-Hydroxydecanoicacid [cytoplasm]

2697. Fatty acid omega oxidation(w-OHMC10-->DC10)c
   H2O + 2 NAD+ + W-Hydroxydecanoicacid + 0.578729 prot_A0A0G2JDX2 + 5.12172 prot_B1ATI0 → 3 H+ + 2 NADH + Sebacicacid  (cytoplasm)
   Genes: Adh5 and Aldh3a2

2698. Transport of w-hydroxydecanoic acid by diffusion (reversible)
   W-Hydroxydecanoicacid [cytoplasm] → W-Hydroxydecanoicacid [endoplasmic_reticulum]

2699. Uptake of docosanoic acid by cells by diffusion
   Docosanoic Acid [extracellular] → Docosanoic Acid [cytoplasm]

2700. Uptake of docosanoic acid by cells by diffusion (reversible)
   Docosanoic Acid [cytoplasm] → Docosanoic Acid [extracellular]

2701. Transport of Docosanoic Acid by Diffusion
   Docosanoic Acid [cytoplasm] → Docosanoic Acid [endoplasmic_reticulum]

2702. Transport of Docosanoic Acid by Diffusion (reversible)
   Docosanoic Acid [endoplasmic_reticulum] → Docosanoic Acid [cytoplasm]

2703. Activation of docosanoic acid for transport
   ATP + CoA + Docosanoic Acid + 386.645 prot_D3YZ56 → AMP + Docosanoyl Coenzyme A + Diphosphate  (cytoplasm)
   Genes: Acsbg1

2704. Activation of docosanoic acid for transport
   ATP + CoA + Docosanoic Acid + 11.2521 prot_Q2XU92 → AMP + Docosanoyl Coenzyme A + Diphosphate  (cytoplasm)
   Genes: Acsbg2

2705. Fatty Acid Omega Oxidation by Hydroxylases (C22->C22Dc), Endoplasmatic Reticulum
   Docosanoic Acid [endoplasmic_reticulum] + 2 H+ [endoplasmic_reticulum] + 3 NADPH [endoplasmic_reticulum] + 3 Oxygen [endoplasmic_reticulum] + 38.9664 prot_Q99N16 [cytoplasm] + 38.9534 prot_Q99N19 [cytoplasm] → Docosanedioicacid [endoplasmic_reticulum] + 4 H2O [endoplasmic_reticulum] + 3 NADP+ [endoplasmic_reticulum]
   Genes: Cyp4f18 and Cyp4f13

2706. Transport of Docosanedioic Acid by Diffusion
   Docosanedioicacid [endoplasmic_reticulum] → Docosanedioicacid [cytoplasm]

2707. Transport of Docosanedioic Acid by Diffusion (reversible)
   Docosanedioicacid [cytoplasm] → Docosanedioicacid [endoplasmic_reticulum]

2708. Excretion of Docosanedioic Acid
   Docosanedioicacid [cytoplasm] → Docosanedioicacid [extracellular]

2709. Excretion of Docosanedioic Acid (reversible)
   Docosanedioicacid [extracellular] → Docosanedioicacid [cytoplasm]

2710. Fatty Acid Omega Oxidation (C22->W-Ohc22), Endoplasmatic Reticulum
   Docosanoic Acid [endoplasmic_reticulum] + H+ [endoplasmic_reticulum] + NADPH [endoplasmic_reticulum] + Oxygen [endoplasmic_reticulum] + 38.9664 prot_Q99N16 [cytoplasm] + 38.9534 prot_Q99N19 [cytoplasm] → H2O [endoplasmic_reticulum] + NADP+ [endoplasmic_reticulum] + W-Hydroxydocosanoicacid [endoplasmic_reticulum]
   Genes: Cyp4f18 and Cyp4f13

2711. Transport of W-Hydroxydocosanoic Acid by Diffusion
   W-Hydroxydocosanoicacid [endoplasmic_reticulum] → W-Hydroxydocosanoicacid [cytoplasm]

2712. Fatty Acid Omega Oxidation (W-Ohc22->C22Dc)
   H2O + 2 NAD+ + W-Hydroxydocosanoicacid + 0.578729 prot_A0A0G2JDX2 + 5.12172 prot_B1ATI0 → Docosanedioicacid + 3 H+ + 2 NADH  (cytoplasm)
   Genes: Adh5 and Aldh3a2

2713. Transport of W-Hydroxydocosanoic Acid by Diffusion (reversible)
   W-Hydroxydocosanoicacid [cytoplasm] → W-Hydroxydocosanoicacid [endoplasmic_reticulum]

2714. Electron transfer flavoprotein
   Electron Transfer Flavoprotein Oxidized [mitochondrion] + FADH2 [mitochondrion] + 0.121282 prot_A0A0U1RNK9 [cytoplasm] + 0.220204 prot_Q99LC5 [cytoplasm] → Electron Transfer Flavoprotein Reduced [mitochondrion] + FAD [mitochondrion]
   Genes: Etfb and Etfa

2715. Electron transfer flavoprotein-ubiquinone oxidoreductase
   Electron Transfer Flavoprotein Reduced [mitochondrion] + 0.0690617 prot_Q6PF96 [cytoplasm] + Ubiquinone-10 [mitochondrion] → Electron Transfer Flavoprotein Oxidized [mitochondrion] + Ubiquinol-10 [mitochondrion]
   Genes: Etfdh

2716. Fatty-acid-CoA thioesterase (dodecanoate), EC 3.1.2.2
   Lauroyl Coenzyme A + H2O + 214.153 prot_G8DXH6 → CoA + Dodecanoic Acid + H+  (cytoplasm)
   Genes: Acot7

2717. Fatty-acid-CoA thioesterase (dodecanoate), EC 3.1.2.2
   Lauroyl Coenzyme A + H2O + 0.154952 prot_Q6P2K2 → CoA + Dodecanoic Acid + H+  (cytoplasm)
   Genes: Acot2

2718. Fatty-acid-CoA thioesterase (dodecanoate), EC 3.1.2.2
   Lauroyl Coenzyme A + H2O + 0.145091 prot_Q91X34 → CoA + Dodecanoic Acid + H+  (cytoplasm)
   Genes: Baat

2719. Fatty-acid-CoA thioesterase (dodecanoate), EC 3.1.2.2
   Lauroyl Coenzyme A + H2O + 5.04168 prot_A0A1Y7VK62 → CoA + Dodecanoic Acid + H+  (cytoplasm)
   Genes: Acot4

2720. Fatty-acid-CoA thioesterase (dodecanoate), EC 3.1.2.2
   Lauroyl Coenzyme A + H2O + 1.42252 prot_A0A1Y7VMZ4 → CoA + Dodecanoic Acid + H+  (cytoplasm)
   Genes: Acot3

2721. Fatty-acid-CoA thioesterase (dodecanoate), EC 3.1.2.2
   Lauroyl Coenzyme A + H2O + 3.06292 prot_B2RTE4 → CoA + Dodecanoic Acid + H+  (cytoplasm)
   Genes: Acot6

2722. Fatty-acid-CoA thioesterase (hexadecanoate), EC 3.1.2.2, 3.1.2.22
   H2O + Palmitoyl Coenzyme A (N-C16:0 Coenzyme A) + 0.910841 prot_standard → CoA + H+ + Hexadecanoate (N-C16:0)  (cytoplasm)

2723. Fatty acid  CoA ligase  hexadecanoate, EC 6.2.1.3
   ATP + CoA + Hexadecanoate (N-C16:0) + 14.3669 prot_D3Z4I4 → AMP + Palmitoyl Coenzyme A (N-C16:0 Coenzyme A) + Diphosphate  (cytoplasm)
   Genes: Acsl3

2724. Fatty acid  CoA ligase  hexadecanoate, EC 6.2.1.3
   ATP + CoA + Hexadecanoate (N-C16:0) + 2457.99 prot_A0A286YCF3 → AMP + Palmitoyl Coenzyme A (N-C16:0 Coenzyme A) + Diphosphate  (cytoplasm)
   Genes: Acsl5

2725. Fatty acid  CoA ligase  hexadecanoate, EC 6.2.1.3
   ATP + CoA + Hexadecanoate (N-C16:0) + 0.00151309 prot_A0A1B0GRS8 → AMP + Palmitoyl Coenzyme A (N-C16:0 Coenzyme A) + Diphosphate  (cytoplasm)
   Genes: Acsl1

2726. Fatty acid  CoA ligase  hexadecanoate, EC 6.2.1.3
   ATP + CoA + Hexadecanoate (N-C16:0) + 1.50764 prot_Q9QUJ7 → AMP + Palmitoyl Coenzyme A (N-C16:0 Coenzyme A) + Diphosphate  (cytoplasm)
   Genes: Acsl4

2727. Fatty acid  CoA ligase  hexadecanoate, EC 6.2.1.3
   ATP + CoA + Hexadecanoate (N-C16:0) + 12.4655 prot_Q2XU92 → AMP + Palmitoyl Coenzyme A (N-C16:0 Coenzyme A) + Diphosphate  (cytoplasm)
   Genes: Acsbg2

2728. Fatty-acid-CoA thioesterase (hexadecenoate)
   H2O + Palmitoleyl Coenzyme A + 214.153 prot_G8DXH6 → CoA + H+ + Hexadecenoate (N-C16:1)  (cytoplasm)
   Genes: Acot7

2729. Fatty acid  CoA ligase  hexadecenoate
   ATP + CoA + Hexadecenoate (N-C16:1) + 0.00151309 prot_A0A1B0GRS8 → AMP + Palmitoleyl Coenzyme A + Diphosphate  (cytoplasm)
   Genes: Acsl1

2730. Fatty-acid-CoA thioesterase (hexadecenoate)
   H2O + Palmitoleyl Coenzyme A + 0.154952 prot_Q6P2K2 → CoA + H+ + Hexadecenoate (N-C16:1)  (cytoplasm)
   Genes: Acot2

2731. Fatty acid  CoA ligase  hexadecenoate
   ATP + CoA + Hexadecenoate (N-C16:1) + 8.96209 prot_Q2XU92 → AMP + Palmitoleyl Coenzyme A + Diphosphate  (cytoplasm)
   Genes: Acsbg2

2732. Fatty-acid-CoA thioesterase (hexadecenoate)
   H2O + Palmitoleyl Coenzyme A + 0.145091 prot_Q91X34 → CoA + H+ + Hexadecenoate (N-C16:1)  (cytoplasm)
   Genes: Baat

2733. EC:6.2.1.3
   ATP + CoA + Hexadecenoate (N-C16:1) + 1.50764 prot_Q9QUJ7 → AMP + Trans-Hexadec-2-Enoyl Coenzyme A + Diphosphate  (cytoplasm)
   Genes: Acsl4

2734. EC:6.2.1.3
   ATP + CoA + Hexadecenoate (N-C16:1) + 14.3669 prot_D3Z4I4 → AMP + Trans-Hexadec-2-Enoyl Coenzyme A + Diphosphate  (cytoplasm)
   Genes: Acsl3

2735. EC:6.2.1.3
   ATP + CoA + Hexadecenoate (N-C16:1) + 8.96209 prot_Q2XU92 → AMP + Trans-Hexadec-2-Enoyl Coenzyme A + Diphosphate  (cytoplasm)
   Genes: Acsbg2

2736. EC:6.2.1.3
   ATP + CoA + Hexadecenoate (N-C16:1) + 5.5421 prot_O35488 → AMP + Trans-Hexadec-2-Enoyl Coenzyme A + Diphosphate  (cytoplasm)
   Genes: Slc27a2

2737. EC:6.2.1.3
   ATP + CoA + Hexadecenoate (N-C16:1) + 0.00151309 prot_A0A1B0GRS8 → AMP + Trans-Hexadec-2-Enoyl Coenzyme A + Diphosphate  (cytoplasm)
   Genes: Acsl1

2738. EC:6.2.1.3
   ATP + CoA + Hexadecenoate (N-C16:1) + 9.34967 prot_B1ARG5 → AMP + Trans-Hexadec-2-Enoyl Coenzyme A + Diphosphate  (cytoplasm)
   Genes: Acsl6

2739. EC:6.2.1.3
   ATP + CoA + Hexadecenoate (N-C16:1) + 2457.99 prot_A0A286YCF3 → AMP + Trans-Hexadec-2-Enoyl Coenzyme A + Diphosphate  (cytoplasm)
   Genes: Acsl5

2740. Fatty-acid-CoA thioesterase (hexadecenoate)
   H2O + Palmitoleyl Coenzyme A + 5.0782 prot_A0A1Y7VK62 → CoA + H+ + Hexadecenoate (N-C16:1)  (cytoplasm)
   Genes: Acot4

2741. Fatty-acid-CoA thioesterase (hexadecenoate)
   H2O + Palmitoleyl Coenzyme A + 1.00602 prot_A0A1Y7VMZ4 → CoA + H+ + Hexadecenoate (N-C16:1)  (cytoplasm)
   Genes: Acot3

2742. Fatty-acid-CoA thioesterase (hexadecenoate)
   H2O + Palmitoleyl Coenzyme A + 3.2537 prot_B2RTE4 → CoA + H+ + Hexadecenoate (N-C16:1)  (cytoplasm)
   Genes: Acot6

2743. Fatty-acid--CoA ligase
   ATP + CoA + Dihomo-Gamma-Linolenate + 0.00151309 prot_A0A1B0GRS8 → AMP + Dihomo-Gamma-Linolenyl Coenzyme A + Diphosphate  (cytoplasm)
   Genes: Acsl1

2744. Palmitoyl Coenzyme A Hydrolase
   Dihomo-Gamma-Linolenyl Coenzyme A + H2O + 0.0101073 prot_G8DXH6 → CoA + Dihomo-Gamma-Linolenate + H+  (cytoplasm)
   Genes: Acot7

2745. Palmitoyl Coenzyme A Hydrolase
   Dihomo-Gamma-Linolenyl Coenzyme A + H2O + 0.154952 prot_Q6P2K2 → CoA + Dihomo-Gamma-Linolenate + H+  (cytoplasm)
   Genes: Acot2

2746. Palmitoyl Coenzyme A Hydrolase
   Dihomo-Gamma-Linolenyl Coenzyme A + H2O + 0.145091 prot_Q91X34 → CoA + Dihomo-Gamma-Linolenate + H+  (cytoplasm)
   Genes: Baat

2747. Palmitoyl Coenzyme A Hydrolase
   Dihomo-Gamma-Linolenyl Coenzyme A + H2O + 0.0567167 prot_A0A1Y7VK62 → CoA + Dihomo-Gamma-Linolenate + H+  (cytoplasm)
   Genes: Acot4

2748. Palmitoyl Coenzyme A Hydrolase
   Dihomo-Gamma-Linolenyl Coenzyme A + H2O + 0.0973861 prot_A0A1Y7VMZ4 → CoA + Dihomo-Gamma-Linolenate + H+  (cytoplasm)
   Genes: Acot3

2749. Palmitoyl Coenzyme A Hydrolase
   Dihomo-Gamma-Linolenyl Coenzyme A + H2O + 0.145987 prot_B2RTE4 → CoA + Dihomo-Gamma-Linolenate + H+  (cytoplasm)
   Genes: Acot6

2750. RE3104 (reversible)
   Dihomo-Gamma-Linolenyl Coenzyme A + NADP+ + 0.910841 prot_standard → Trans-2-Cis,Cis,Cis-8,11,14-Eicosatetraenoyl Coenzyme A + H+ + NADPH  (cytoplasm)

2751. RE3104
   Trans-2-Cis,Cis,Cis-8,11,14-Eicosatetraenoyl Coenzyme A + H+ + NADPH + 0.910841 prot_standard → Dihomo-Gamma-Linolenyl Coenzyme A + NADP+  (cytoplasm)

2752. Fatty-acid--CoA ligase
   ATP + CoA + (4Z,7Z,10Z,13Z,16Z)-Docosa-4,7,10,13,16-Pentaenoic Acid + 0.000796242 prot_A0A1B0GRS8 → AMP + (4Z,7Z,10Z,13Z,16Z)-Docosapentaenoyl Coenzyme A + Diphosphate  (cytoplasm)
   Genes: Acsl1

2753. Palmitoyl Coenzyme A Hydrolase
   (4Z,7Z,10Z,13Z,16Z)-Docosapentaenoyl Coenzyme A + H2O + 0.0101073 prot_G8DXH6 → CoA + (4Z,7Z,10Z,13Z,16Z)-Docosa-4,7,10,13,16-Pentaenoic Acid + H+  (cytoplasm)
   Genes: Acot7

2754. Palmitoyl Coenzyme A Hydrolase
   (4Z,7Z,10Z,13Z,16Z)-Docosapentaenoyl Coenzyme A + H2O + 0.154952 prot_Q6P2K2 → CoA + (4Z,7Z,10Z,13Z,16Z)-Docosa-4,7,10,13,16-Pentaenoic Acid + H+  (cytoplasm)
   Genes: Acot2

2755. Palmitoyl Coenzyme A Hydrolase
   (4Z,7Z,10Z,13Z,16Z)-Docosapentaenoyl Coenzyme A + H2O + 0.145091 prot_Q91X34 → CoA + (4Z,7Z,10Z,13Z,16Z)-Docosa-4,7,10,13,16-Pentaenoic Acid + H+  (cytoplasm)
   Genes: Baat

2756. Palmitoyl Coenzyme A Hydrolase
   (4Z,7Z,10Z,13Z,16Z)-Docosapentaenoyl Coenzyme A + H2O + 0.0567167 prot_A0A1Y7VK62 → CoA + (4Z,7Z,10Z,13Z,16Z)-Docosa-4,7,10,13,16-Pentaenoic Acid + H+  (cytoplasm)
   Genes: Acot4

2757. Palmitoyl Coenzyme A Hydrolase
   (4Z,7Z,10Z,13Z,16Z)-Docosapentaenoyl Coenzyme A + H2O + 0.0973861 prot_A0A1Y7VMZ4 → CoA + (4Z,7Z,10Z,13Z,16Z)-Docosa-4,7,10,13,16-Pentaenoic Acid + H+  (cytoplasm)
   Genes: Acot3

2758. Palmitoyl Coenzyme A Hydrolase
   (4Z,7Z,10Z,13Z,16Z)-Docosapentaenoyl Coenzyme A + H2O + 0.145987 prot_B2RTE4 → CoA + (4Z,7Z,10Z,13Z,16Z)-Docosa-4,7,10,13,16-Pentaenoic Acid + H+  (cytoplasm)
   Genes: Acot6

2759. Fatty-acid--CoA ligase
   ATP + CoA + 0.000636476 prot_A0A1B0GRS8 + 6Z,9Z,12Z,15Z,18Z,21Z-Tetracosahexaenoic Acid → AMP + Diphosphate + Tetracosa-6,9,12,15,18,21-All-Cis-Hexaenoyl Coenzyme A  (cytoplasm)
   Genes: Acsl1

2760. Palmitoyl Coenzyme A Hydrolase
   H2O + 0.0101073 prot_G8DXH6 + Tetracosa-6,9,12,15,18,21-All-Cis-Hexaenoyl Coenzyme A → CoA + H+ + 6Z,9Z,12Z,15Z,18Z,21Z-Tetracosahexaenoic Acid  (cytoplasm)
   Genes: Acot7

2761. Palmitoyl Coenzyme A Hydrolase
   H2O + 0.154952 prot_Q6P2K2 + Tetracosa-6,9,12,15,18,21-All-Cis-Hexaenoyl Coenzyme A → CoA + H+ + 6Z,9Z,12Z,15Z,18Z,21Z-Tetracosahexaenoic Acid  (cytoplasm)
   Genes: Acot2

2762. Palmitoyl Coenzyme A Hydrolase
   H2O + 0.145091 prot_Q91X34 + Tetracosa-6,9,12,15,18,21-All-Cis-Hexaenoyl Coenzyme A → CoA + H+ + 6Z,9Z,12Z,15Z,18Z,21Z-Tetracosahexaenoic Acid  (cytoplasm)
   Genes: Baat

2763. Palmitoyl Coenzyme A Hydrolase
   H2O + 0.0567167 prot_A0A1Y7VK62 + Tetracosa-6,9,12,15,18,21-All-Cis-Hexaenoyl Coenzyme A → CoA + H+ + 6Z,9Z,12Z,15Z,18Z,21Z-Tetracosahexaenoic Acid  (cytoplasm)
   Genes: Acot4

2764. Palmitoyl Coenzyme A Hydrolase
   H2O + 0.0973861 prot_A0A1Y7VMZ4 + Tetracosa-6,9,12,15,18,21-All-Cis-Hexaenoyl Coenzyme A → CoA + H+ + 6Z,9Z,12Z,15Z,18Z,21Z-Tetracosahexaenoic Acid  (cytoplasm)
   Genes: Acot3

2765. Palmitoyl Coenzyme A Hydrolase
   H2O + 0.145987 prot_B2RTE4 + Tetracosa-6,9,12,15,18,21-All-Cis-Hexaenoyl Coenzyme A → CoA + H+ + 6Z,9Z,12Z,15Z,18Z,21Z-Tetracosahexaenoic Acid  (cytoplasm)
   Genes: Acot6

2766. Fatty Acid Beta Oxidation (C11Br->C9Br), Peroxisomal
   CoA [peroxisome] + 3 H2O [peroxisome] + NAD+ [peroxisome] + Oxygen [peroxisome] + 0.00507068 prot_A0A0J9YVH1 [cytoplasm] + 0.0245315 prot_P51660 [cytoplasm] + 0.0135787 prot_Q8VCH0 [cytoplasm] + 0.00989228 prot_Q9R0Z4 [cytoplasm] + 2,6,10-Trimethyl Undecanoyl Coenzyme A [peroxisome] → 4,8 Dimethylnonanoyl Coenzyme A [peroxisome] + 2 Hydrogen Peroxide [peroxisome] + H+ [peroxisome] + NADH [peroxisome] + Propanoyl Coenzyme A [peroxisome]
   Genes: Acox3 and Ehhadh and Hsd17b4 and Acaa1b

2767. Fatty Acid Beta Oxidation (C13Br->C11Br), Peroxisomal
   CoA [peroxisome] + H2O [peroxisome] + NAD+ [peroxisome] + Oxygen [peroxisome] + 0.00507068 prot_A0A0J9YVH1 [cytoplasm] + 0.0245315 prot_P51660 [cytoplasm] + 0.0135787 prot_Q8VCH0 [cytoplasm] + 0.00989228 prot_Q9R0Z4 [cytoplasm] + 4,8,12-Trimethyl Tridecanoyl Coenzyme A [peroxisome] → Acetyl Coenzyme A [peroxisome] + Hydrogen Peroxide [peroxisome] + H+ [peroxisome] + NADH [peroxisome] + 2,6,10-Trimethyl Undecanoyl Coenzyme A [peroxisome]
   Genes: Acox3 and Ehhadh and Hsd17b4 and Acaa1b

2768. Fatty acid activation(C15)x
   ATP [peroxisome] + CoA [peroxisome] + Pristanic Acid [peroxisome] + 5.5421 prot_O35488 [cytoplasm] → AMP [peroxisome] + Diphosphate [peroxisome] + Pristanoyl Coenzyme A [peroxisome]
   Genes: Slc27a2

2769. Fatty Acid Beta Oxidation (C15Br->C13Br), Peroxisomal
   CoA [peroxisome] + H2O [peroxisome] + NAD+ [peroxisome] + Oxygen [peroxisome] + Pristanoyl Coenzyme A [peroxisome] + 0.00507068 prot_A0A0J9YVH1 [cytoplasm] + 0.0245315 prot_P51660 [cytoplasm] + 0.0135787 prot_Q8VCH0 [cytoplasm] + 0.00989228 prot_Q9R0Z4 [cytoplasm] → Hydrogen Peroxide [peroxisome] + H+ [peroxisome] + NADH [peroxisome] + Propanoyl Coenzyme A [peroxisome] + 4,8,12-Trimethyl Tridecanoyl Coenzyme A [peroxisome]
   Genes: Acox3 and Ehhadh and Hsd17b4 and Acaa1b

2770. Alpha-Methylacyl Coenzyme A Racemase (reversible)
   Pristanoyl Coenzyme A [peroxisome] + 0.190221 prot_O09174 [cytoplasm] → (2R)-Pristanoyl Coenzyme A [peroxisome]
   Genes: Amacr

2771. Alpha-Methylacyl Coenzyme A Racemase
   (2R)-Pristanoyl Coenzyme A [peroxisome] + 0.190221 prot_O09174 [cytoplasm] → Pristanoyl Coenzyme A [peroxisome]
   Genes: Amacr

2772. Peroxisomal lumped long chain fatty acid oxidation
   3 CoA [peroxisome] + 3 H2O [peroxisome] + 3 NAD+ [peroxisome] + 2 Oxygen [peroxisome] + Pristanoyl Coenzyme A [peroxisome] + 0.00507068 prot_A0A0J9YVH1 [cytoplasm] + 0.0245315 prot_P51660 [cytoplasm] + 0.0135787 prot_Q8VCH0 [cytoplasm] + 0.00989228 prot_Q9R0Z4 [cytoplasm] → Acetyl Coenzyme A [peroxisome] + 4,8 Dimethylnonanoyl Coenzyme A [peroxisome] + 2 Hydrogen Peroxide [peroxisome] + 3 H+ [peroxisome] + 3 NADH [peroxisome] + 2 Propanoyl Coenzyme A [peroxisome]
   Genes: Hsd17b4 and Acox3 and Acaa1b and Ehhadh

2773. Peroxisomal acyl-CoA thioesterase
   H2O [peroxisome] + Pristanoyl Coenzyme A [peroxisome] + 0.154952 prot_Q6P2K2 [cytoplasm] → CoA [peroxisome] + H+ [peroxisome] + Pristanic Acid [peroxisome]
   Genes: Acot2

2774. Long-Chain-Fatty-Acid- Coenzyme A Ligase
   ATP [peroxisome] + CoA [peroxisome] + Pristanic Acid [peroxisome] + 5.5421 prot_O35488 [cytoplasm] → (2S)-Pristanoyl Coenzyme A [peroxisome] + AMP [peroxisome] + Diphosphate [peroxisome]
   Genes: Slc27a2

2775. Alpha-Methylacyl Coenzyme A Racemase
   (2S)-Pristanoyl Coenzyme A [peroxisome] + 0.190221 prot_O09174 [cytoplasm] → (2R)-Pristanoyl Coenzyme A [peroxisome]
   Genes: Amacr

2776. Alpha-Methylacyl Coenzyme A Racemase (reversible)
   (2R)-Pristanoyl Coenzyme A [peroxisome] + 0.190221 prot_O09174 [cytoplasm] → (2S)-Pristanoyl Coenzyme A [peroxisome]
   Genes: Amacr

2777. Acyl Coenzyme A Oxidase
   (2S)-Pristanoyl Coenzyme A [peroxisome] + Oxygen [peroxisome] + 1.31516 prot_A0A0J9YVH1 [cytoplasm] → Trans-2,3-Dehydropristanoyl Coenzyme A [peroxisome] + Hydrogen Peroxide [peroxisome]
   Genes: Acox3

2778. Enoyl Coenzyme A Hydratase
   Trans-2,3-Dehydropristanoyl Coenzyme A [peroxisome] + H2O [peroxisome] + 0.95741 prot_Q9R0Z4 [cytoplasm] → 3(R)-Hydroxy-Pristanoyl Coenzyme A [peroxisome]
   Genes: Ehhadh

2779. Enoyl Coenzyme A Hydratase (reversible)
   3(R)-Hydroxy-Pristanoyl Coenzyme A [peroxisome] + 0.95741 prot_Q9R0Z4 [cytoplasm] → Trans-2,3-Dehydropristanoyl Coenzyme A [peroxisome] + H2O [peroxisome]
   Genes: Ehhadh

2780. 3-Hydroxyacyl Coenzyme A Dehydrogenase
   3(R)-Hydroxy-Pristanoyl Coenzyme A [peroxisome] + NAD+ [peroxisome] + 0.112645 prot_P51660 [cytoplasm] → 3-Oxopristanoyl Coenzyme A [peroxisome] + H+ [peroxisome] + NADH [peroxisome]
   Genes: Hsd17b4

2781. 4, 8, 12-Trimethyltridecanoyl Coenzyme A:Propanoyl Coenzyme A C2-4, 8, 12-Trimethyltridecanoyltransferase
   3-Oxopristanoyl Coenzyme A [peroxisome] + CoA [peroxisome] + 0.0135787 prot_Q8VCH0 [cytoplasm] → Propanoyl Coenzyme A [peroxisome] + 4,8,12-Trimethyl Tridecanoyl Coenzyme A [peroxisome]
   Genes: Acaa1b

2782. 4, 8, 12-Trimethyltridecanoyl Coenzyme A:Propanoyl Coenzyme A C2-4, 8, 12-Trimethyltridecanoyltransferase
   3-Oxopristanoyl Coenzyme A [peroxisome] + CoA [peroxisome] + 11.1368 prot_Q6PER8 [cytoplasm] → Propanoyl Coenzyme A [peroxisome] + 4,8,12-Trimethyl Tridecanoyl Coenzyme A [peroxisome]
   Genes: Myo5b

2783. 3-Hydroxyacyl Coenzyme A Dehydrogenase (reversible)
   3-Oxopristanoyl Coenzyme A [peroxisome] + H+ [peroxisome] + NADH [peroxisome] + 0.112645 prot_P51660 [cytoplasm] → 3(R)-Hydroxy-Pristanoyl Coenzyme A [peroxisome] + NAD+ [peroxisome]
   Genes: Hsd17b4

2784. 3-Hydroxyacyl Coenzyme A Dehydrogenase
   3(R)-Hydroxy-Pristanoyl Coenzyme A [peroxisome] + NAD+ [peroxisome] + 0.137958 prot_Q9R0Z4 [cytoplasm] → 3-Oxopristanoyl Coenzyme A [peroxisome] + H+ [peroxisome] + NADH [peroxisome]
   Genes: Ehhadh

2785. 3-Hydroxyacyl Coenzyme A Dehydrogenase (reversible)
   3-Oxopristanoyl Coenzyme A [peroxisome] + H+ [peroxisome] + NADH [peroxisome] + 0.134607 prot_Q9R0Z4 [cytoplasm] → 3(R)-Hydroxy-Pristanoyl Coenzyme A [peroxisome] + NAD+ [peroxisome]
   Genes: Ehhadh

2786. Acyl Coenzyme A Oxidase
   (2S)-Pristanoyl Coenzyme A [peroxisome] + Oxygen [peroxisome] + 1.83782 prot_E9Q5T5 [cytoplasm] → Trans-2,3-Dehydropristanoyl Coenzyme A [peroxisome] + Hydrogen Peroxide [peroxisome]
   Genes: Acox2

2787. Acyl Coenzyme A Oxidase
   (2S)-Pristanoyl Coenzyme A [peroxisome] + Oxygen [peroxisome] + 5.60607 prot_A2A848 [cytoplasm] → Trans-2,3-Dehydropristanoyl Coenzyme A [peroxisome] + Hydrogen Peroxide [peroxisome]
   Genes: Acox1

2788. Long-Chain-Fatty-Acid- Coenzyme A Ligase
   ATP [peroxisome] + CoA [peroxisome] + Pristanic Acid [peroxisome] + 1.50764 prot_Q9QUJ7 [cytoplasm] → (2S)-Pristanoyl Coenzyme A [peroxisome] + AMP [peroxisome] + Diphosphate [peroxisome]
   Genes: Acsl4

2789. Long-Chain-Fatty-Acid- Coenzyme A Ligase
   ATP [peroxisome] + CoA [peroxisome] + Pristanic Acid [peroxisome] + 14.3669 prot_D3Z4I4 [cytoplasm] → (2S)-Pristanoyl Coenzyme A [peroxisome] + AMP [peroxisome] + Diphosphate [peroxisome]
   Genes: Acsl3

2790. Long-Chain-Fatty-Acid- Coenzyme A Ligase
   ATP [peroxisome] + CoA [peroxisome] + Pristanic Acid [peroxisome] + 0.00151309 prot_A0A1B0GRS8 [cytoplasm] → (2S)-Pristanoyl Coenzyme A [peroxisome] + AMP [peroxisome] + Diphosphate [peroxisome]
   Genes: Acsl1

2791. Long-Chain-Fatty-Acid- Coenzyme A Ligase
   ATP [peroxisome] + CoA [peroxisome] + Pristanic Acid [peroxisome] + 2457.99 prot_A0A286YCF3 [cytoplasm] → (2S)-Pristanoyl Coenzyme A [peroxisome] + AMP [peroxisome] + Diphosphate [peroxisome]
   Genes: Acsl5

2792. Long-Chain-Fatty-Acid- Coenzyme A Ligase
   ATP [peroxisome] + CoA [peroxisome] + Pristanic Acid [peroxisome] + 9.34967 prot_B1ARG5 [cytoplasm] → (2S)-Pristanoyl Coenzyme A [peroxisome] + AMP [peroxisome] + Diphosphate [peroxisome]
   Genes: Acsl6

2793. Long-Chain-Aldehyde Dehydrogenase (reversible)
   2 H+ [peroxisome] + NADH [peroxisome] + Pristanic Acid [peroxisome] + 0.910841 prot_standard [cytoplasm] → H2O [peroxisome] + NAD+ [peroxisome] + Pristanal [peroxisome]

2794. Long-Chain-Aldehyde Dehydrogenase
   H2O [peroxisome] + NAD+ [peroxisome] + Pristanal [peroxisome] + 0.910841 prot_standard [cytoplasm] → 2 H+ [peroxisome] + NADH [peroxisome] + Pristanic Acid [peroxisome]

2795. RE3079X
   ATP [peroxisome] + CoA [peroxisome] + Pristanic Acid [peroxisome] + 5.5421 prot_O35488 [cytoplasm] → (2R)-Pristanoyl Coenzyme A [peroxisome] + AMP [peroxisome] + Diphosphate [peroxisome]
   Genes: Slc27a2

2796. Fatty acid alpha oxidation(2-Hydroxyphytanoyl-CoA)(nadp)x
   H2O [peroxisome] + NADP+ [peroxisome] + 2-Hydroxyphytanoyl Coenzyme A [peroxisome] + 0.160726 prot_A0A2I3BRS0 [cytoplasm] + 0.758969 prot_B1ATI0 [cytoplasm] → Formyl Coenzyme A [peroxisome] + 2 H+ [peroxisome] + NADPH [peroxisome] + Pristanic Acid [peroxisome]
   Genes: Hacl1 and Aldh3a2

2797. Fatty acid alpha oxidation(2-Hydroxyphytanoyl-CoA)(nad)x
   H2O [peroxisome] + NAD+ [peroxisome] + 2-Hydroxyphytanoyl Coenzyme A [peroxisome] + 0.160726 prot_A0A2I3BRS0 [cytoplasm] + 0.758969 prot_B1ATI0 [cytoplasm] → Formyl Coenzyme A [peroxisome] + 2 H+ [peroxisome] + NADH [peroxisome] + Pristanic Acid [peroxisome]
   Genes: Hacl1 and Aldh3a2

2798. Phyt fatty acid activation, EC 6.2.1.24
   ATP [peroxisome] + CoA [peroxisome] + Phytanate [peroxisome] + 5.5421 prot_O35488 [cytoplasm] → AMP [peroxisome] + Phytanoyl Coenzyme A [peroxisome] + Diphosphate [peroxisome]
   Genes: Slc27a2

2799. Phytanoyl-CoA dioxygenase, peroxisomal, EC 1.14.11.18
   2-Oxoglutarate [peroxisome] + Oxygen [peroxisome] + Phytanoyl Coenzyme A [peroxisome] + 64114.2 prot_O35386 [cytoplasm] → CO2 [peroxisome] + 2-Hydroxyphytanoyl Coenzyme A [peroxisome] + Succinate [peroxisome]
   Genes: Phyh

2800. 2-Hydroxyphytanoyl Coenzyme A Lyase
   2-Hydroxyphytanoyl Coenzyme A [peroxisome] + 0.160726 prot_A0A2I3BRS0 [cytoplasm] → Formyl Coenzyme A [peroxisome] + Pristanal [peroxisome]
   Genes: Hacl1

2801. Peroxisomal acyl-CoA thioesterase
   H2O [peroxisome] + Phytanoyl Coenzyme A [peroxisome] + 0.154952 prot_Q6P2K2 [cytoplasm] → CoA [peroxisome] + H+ [peroxisome] + Phytanate [peroxisome]
   Genes: Acot2

2802. Transport of Glutaryl Coenzyme A from Mitochondria into Cytosol
   Glutaryl Coenzyme A [mitochondrion] + 0.00599241 prot_D3Z563 [cytoplasm] → Glutaryl Coenzyme A [cytoplasm]
   Genes: Dbi

2803. Transport of Glutaryl Coenzyme A from Mitochondria into Cytosol (reversible)
   Glutaryl Coenzyme A [cytoplasm] + 0.00599241 prot_D3Z563 [cytoplasm] → Glutaryl Coenzyme A [mitochondrion]
   Genes: Dbi

2804. Alpha-Methylacyl Coenzyme A Racemase
   25(S)-Trihydroxycoprostanoyl Coenzyme A [mitochondrion] + 0.190221 prot_O09174 [cytoplasm] → (25R)-3Alpha,7Alpha,12Alpha-Trihydroxy-5Beta-Cholestan-26-Oyl Coenzyme A [mitochondrion]
   Genes: Amacr

2805. Alpha-Methylacyl Coenzyme A Racemase (reversible)
   (25R)-3Alpha,7Alpha,12Alpha-Trihydroxy-5Beta-Cholestan-26-Oyl Coenzyme A [mitochondrion] + 0.190221 prot_O09174 [cytoplasm] → 25(S)-Trihydroxycoprostanoyl Coenzyme A [mitochondrion]
   Genes: Amacr

2806. Acyl Coenzyme A Oxidase
   25(S)-Trihydroxycoprostanoyl Coenzyme A [mitochondrion] + Oxygen [mitochondrion] + 5.60607 prot_A2A848 [cytoplasm] → 3Alpha,7Alpha,12Alpha-Trihydroxy-5Beta-Cholest-24-Enoyl Coenzyme A [mitochondrion] + Hydrogen Peroxide [mitochondrion]
   Genes: Acox1

2807. Alpha-Methylacyl Coenzyme A Racemase
   25(S)-Trihydroxycoprostanoyl Coenzyme A [peroxisome] + 0.190221 prot_O09174 [cytoplasm] → (25R)-3Alpha,7Alpha,12Alpha-Trihydroxy-5Beta-Cholestan-26-Oyl Coenzyme A [peroxisome]
   Genes: Amacr

2808. Alpha-Methylacyl Coenzyme A Racemase (reversible)
   (25R)-3Alpha,7Alpha,12Alpha-Trihydroxy-5Beta-Cholestan-26-Oyl Coenzyme A [peroxisome] + 0.190221 prot_O09174 [cytoplasm] → 25(S)-Trihydroxycoprostanoyl Coenzyme A [peroxisome]
   Genes: Amacr

2809. Acyl Coenzyme A Oxidase
   25(S)-Trihydroxycoprostanoyl Coenzyme A [peroxisome] + Oxygen [peroxisome] + 1.31516 prot_A0A0J9YVH1 [cytoplasm] → 3Alpha,7Alpha,12Alpha-Trihydroxy-5Beta-Cholest-24-Enoyl Coenzyme A [peroxisome] + Hydrogen Peroxide [peroxisome]
   Genes: Acox3

2810. Acyl Coenzyme A Oxidase
   25(S)-Trihydroxycoprostanoyl Coenzyme A [peroxisome] + Oxygen [peroxisome] + 1.83782 prot_E9Q5T5 [cytoplasm] → 3Alpha,7Alpha,12Alpha-Trihydroxy-5Beta-Cholest-24-Enoyl Coenzyme A [peroxisome] + Hydrogen Peroxide [peroxisome]
   Genes: Acox2

2811. Acyl Coenzyme A Oxidase
   25(S)-Trihydroxycoprostanoyl Coenzyme A [peroxisome] + Oxygen [peroxisome] + 5.60607 prot_A2A848 [cytoplasm] → 3Alpha,7Alpha,12Alpha-Trihydroxy-5Beta-Cholest-24-Enoyl Coenzyme A [peroxisome] + Hydrogen Peroxide [peroxisome]
   Genes: Acox1

2812. Hydrolysis of Tetradecadienoyl Coenzyme A to Cis-5, 8-Tetradecadienoic Acid
   H2O + 0.910841 prot_standard + Tetradecadienoyl Coenzyme A → CoA + H+ + Cia-5,8, Tetradecadienoic Acid  (cytoplasm)

2813. (5-Glutamyl)-peptide:amino-acid 5-glutamyltransferase Arachidonic acid metabolism EC:2.3.2.2, EC 3.4.19.14
   H2O + Leukotriene C4 + 0.00155933 prot_A0A087WNR3 → L-Glutamate + Leukotriene D4  (cytoplasm)
   Genes: Ggt5

2814. (5-Glutamyl)-peptide:amino-acid 5-glutamyltransferase Arachidonic acid metabolism EC:2.3.2.2 (reversible), EC 3.4.19.14
   L-Glutamate + Leukotriene D4 + 0.00155933 prot_A0A087WNR3 → H2O + Leukotriene C4  (cytoplasm)
   Genes: Ggt5

2815. (5-Glutamyl)-peptide:amino-acid 5-glutamyltransferase Arachidonic acid metabolism EC:2.3.2.2, EC 3.4.19.14
   H2O + Leukotriene C4 + 0.0139438 prot_D3YVX1 → L-Glutamate + Leukotriene D4  (cytoplasm)
   Genes: Ggt1

2816. (5-Glutamyl)-peptide:amino-acid 5-glutamyltransferase Arachidonic acid metabolism EC:2.3.2.2 (reversible), EC 3.4.19.14
   L-Glutamate + Leukotriene D4 + 0.0120728 prot_D3YVX1 → H2O + Leukotriene C4  (cytoplasm)
   Genes: Ggt1

2817. (5-Glutamyl)-peptide:amino-acid 5-glutamyltransferase Arachidonic acid metabolism EC:2.3.2.2, EC 3.4.19.14
   H2O + Leukotriene C4 + 0.310606 prot_A2AQN2 → L-Glutamate + Leukotriene D4  (cytoplasm)
   Genes: Ggt7

2818. (5-Glutamyl)-peptide:amino-acid 5-glutamyltransferase Arachidonic acid metabolism EC:2.3.2.2 (reversible), EC 3.4.19.14
   L-Glutamate + Leukotriene D4 + 0.272829 prot_A2AQN2 → H2O + Leukotriene C4  (cytoplasm)
   Genes: Ggt7

2819. (5-Glutamyl)-peptide:amino-acid 5-glutamyltransferase Arachidonic acid metabolism EC:2.3.2.2, EC 3.4.19.14
   H2O + Leukotriene C4 + 0.0121466 prot_A7DTG9 → L-Glutamate + Leukotriene D4  (cytoplasm)
   Genes: Ggt6

2820. (5-Glutamyl)-peptide:amino-acid 5-glutamyltransferase Arachidonic acid metabolism EC:2.3.2.2 (reversible), EC 3.4.19.14
   L-Glutamate + Leukotriene D4 + 0.0105168 prot_A7DTG9 → H2O + Leukotriene C4  (cytoplasm)
   Genes: Ggt6

2821. (5-Glutamyl)-peptide:amino-acid 5-glutamyltransferase Arachidonic acid metabolism EC:2.3.2.2, EC 3.4.19.14
   H2O + Leukotriene C4 + 0.00155933 prot_A0A087WNR3 → L-Glutamate + Leukotriene D4  (cytoplasm)
   Genes: Ggt5

2822. (5-Glutamyl)-peptide:amino-acid 5-glutamyltransferase Arachidonic acid metabolism EC:2.3.2.2 (reversible), EC 3.4.19.14
   L-Glutamate + Leukotriene D4 + 0.00155933 prot_A0A087WNR3 → H2O + Leukotriene C4  (cytoplasm)
   Genes: Ggt5

2823. (5-Glutamyl)-peptide:amino-acid 5-glutamyltransferase Arachidonic acid metabolism EC:2.3.2.2, EC 3.4.19.14
   H2O + Leukotriene C4 + 0.0139438 prot_D3YVX1 → L-Glutamate + Leukotriene D4  (cytoplasm)
   Genes: Ggt1

2824. (5-Glutamyl)-peptide:amino-acid 5-glutamyltransferase Arachidonic acid metabolism EC:2.3.2.2 (reversible), EC 3.4.19.14
   L-Glutamate + Leukotriene D4 + 0.0120728 prot_D3YVX1 → H2O + Leukotriene C4  (cytoplasm)
   Genes: Ggt1

2825. (5-Glutamyl)-peptide:amino-acid 5-glutamyltransferase Arachidonic acid metabolism EC:2.3.2.2, EC 3.4.19.14
   H2O + Leukotriene C4 + 0.310606 prot_A2AQN2 → L-Glutamate + Leukotriene D4  (cytoplasm)
   Genes: Ggt7

2826. (5-Glutamyl)-peptide:amino-acid 5-glutamyltransferase Arachidonic acid metabolism EC:2.3.2.2 (reversible), EC 3.4.19.14
   L-Glutamate + Leukotriene D4 + 0.272829 prot_A2AQN2 → H2O + Leukotriene C4  (cytoplasm)
   Genes: Ggt7

2827. (5-Glutamyl)-peptide:amino-acid 5-glutamyltransferase Arachidonic acid metabolism EC:2.3.2.2, EC 3.4.19.14
   H2O + Leukotriene C4 + 0.0101346 prot_A7DTG9 + 0.0139438 prot_D3YVX1 → L-Glutamate + Leukotriene D4  (cytoplasm)
   Genes: Ggt6 and Ggt1

2828. (5-Glutamyl)-peptide:amino-acid 5-glutamyltransferase Arachidonic acid metabolism EC:2.3.2.2 (reversible), EC 3.4.19.14
   L-Glutamate + Leukotriene D4 + 0.00877476 prot_A7DTG9 + 0.0120728 prot_D3YVX1 → H2O + Leukotriene C4  (cytoplasm)
   Genes: Ggt6 and Ggt1

Boundary reactions, extracellular, leaves the system: Decanoate (N-C10:0); Cis,Cis-11,14-Eicosadienoic Acid.

Boundary reactions, cytoplasm, closed by default: Decenoyl Coenzyme A; Octenoyl Coenzyme A; Trans-Dodec-2-Enoyl Coenzyme A; Decadienoyl Coenzyme A; Octadecenoyl Coenzyme A; Tetradecadienoyl Coenzyme A; Tetradecenoyl Coenzyme A.

Subsystem: Fatty acid oxidation